De Novo Triacylglycerol Biosynthesis TG(10:0/a-25:0/i-12:0) (SMP0101523, PW102563)

Organism: Mus musculus
Category: Metabolic
Propagated by homology from PW032952

Reactions and transport
1. NADH + Dihydroxyacetone phosphate + Hydrogen Ion => NAD + Glycerol 3-phosphate; catalyst: Glycerol-3-phosphate dehydrogenase [NAD(+)], cytoplasmic (Gpd1)
2. Decanoyl-CoA + Glycerol 3-phosphate => Coenzyme A + LPA(10:0/0:0); catalyst: Glycerol-3-phosphate acyltransferase 1, mitochondrial (Gpam)
3. Transport: LPA(10:0/0:0) [Mitochondrial Outer Membrane] => LPA(10:0/0:0) [Endoplasmic Reticulum Membrane]
4. Anteisopentacosanoyl-CoA + LPA(10:0/0:0) => Coenzyme A + PA(10:0/a-25:0); catalyst: 1-acyl-sn-glycerol-3-phosphate acyltransferase beta (Agpat2)
5. Water + PA(10:0/a-25:0) => DG(10:0/a-25:0/0:0) + Phosphate; catalyst: Phosphatidate phosphatase LPIN1 (Lpin1)
6. Isododecanoyl-CoA + DG(10:0/a-25:0/0:0) => TG(10:0/a-25:0/i-12:0) + Coenzyme A; catalyst: Diacylglycerol O-acyltransferase 1 (Dgat1)

Linked pathways
Glycolysis via Dihydroxyacetone phosphate

Proteins
Diacylglycerol O-acyltransferase 1 (Dgat1, Q9Z2A7); Glycerol-3-phosphate acyltransferase 1, mitochondrial (Gpam, Q61586); Phosphatidate phosphatase LPIN1 (Lpin1, Q91ZP3); 1-acyl-sn-glycerol-3-phosphate acyltransferase beta (Agpat2, Q8K3K7); Glycerol-3-phosphate dehydrogenase [NAD(+)], cytoplasmic (Gpd1, P13707)

Metabolites
Anteisopentacosanoyl-CoA; Coenzyme A; DG(10:0/a-25:0/0:0); Decanoyl-CoA; Dihydroxyacetone phosphate; Glycerol 3-phosphate; Hydrogen Ion; Isododecanoyl-CoA; LPA(10:0/0:0); NAD; NADH; PA(10:0/a-25:0); Phosphate; TG(10:0/a-25:0/i-12:0); Water

Summary
A triglyceride (TG, triacylglycerol, TAG, or triacylglyceride) is an ester derived from glycerol and three fatty acids. Triglycerides are the main constituents of body fat in humans and other animals, as well as vegetable fat. They are also present in the blood to enable the bidirectional transference of adipose fat and blood glucose from the liver, and are a major component of human skin oils (Wikipedia). De novo biosynthesis of triglycerides is also known as the phosphatidic acid pathway, and it is mainly associated with the liver and adipose tissue. All membrane-localized enzymes are coloured dark green in the image. First, dihydroxyacetone phosphate (or glycerone phosphate) from glycolysis is used by the cytosolic enzyme glycerol-3-phosphate dehydrogenase [NAD(+)] to synthesize sn-glycerol 3-phosphate. Second, the mitochondrial outer membrane enzyme glycerol-3-phosphate acyltransferase esterifies an acyl-group to the sn-1 position of sn-glycerol 3-phosphate to form 1-acyl-sn-glycerol 3-phosphate (lysophosphatidic acid or LPA). The next three steps are localized to the endoplasmic reticulum membrane. The enzyme 1-acyl-sn-glycerol-3-phosphate acyltransferase converts LPA into phosphatidic acid (1,2-diacyl-sn-glycerol 3-phosphate) by esterifying an acyl-group to the sn-2 position of the glycerol backbone. Next, magnesium-dependent phosphatidate phosphatase catalyzes the conversion of phosphatidic acid into diacylglycerol. Last, the enzyme diacylglycerol O-acyltransferase synthesizes triacylglycerol from diacylglycerol and a fatty acyl-CoA.

References
PMID 8944226